One subsystem of Published model iAF692, a genome-scale metabolic model of an organism that the file does not name: 6 reactions and 3 genes.
The model file names no subsystems; reactions are grouped by the subsystem or pathway that their identifiers have in BiGG, VMH, KEGG or MetaCyc, so a group may be only a fragment of its pathway.

reaction | equation | compartment | EC | gene rule | PMID
alkaline phosphatase (Dihydroneopterin) | 2-Amino-4-hydroxy-6-(erythro-1,2,3-trihydroxypropyl)dihydropteridine triphosphate + 3 H2O → Dihydroneopterin + 2 H+ + 3 Phosphate | cytosol | 3.1.3.1 | Mbar_A1231 | -
dihydroneopterin aldolase | Dihydroneopterin → 6-hydroxymethyl dihydropterin + Glycolaldehyde | cytosol | - | - | -
folate reductase | Folate + Nicotinamide adenine dinucleotide phosphate - reduced → 7,8-Dihydrofolate + Nicotinamide adenine dinucleotide phosphate | cytosol | 1.5.1.3 | - | -
methylenetetrahydrofolate dehydrogenase (NAD) | 5,10-Methylenetetrahydrofolate + Nicotinamide adenine dinucleotide → 5,10-Methenyltetrahydrofolate + Nicotinamide adenine dinucleotide - reduced | cytosol | 1.5.1.15 | Mbar_A2315 | -
methenyltetrahydrofolate cyclohydrolase | H2O + 5,10-Methenyltetrahydrofolate ⇌ 10-Formyltetrahydrofolate + H+ | cytosol | 1.5.1.15, 3.5.4.9 | Mbar_A2315 | -
5,10-methylenetetrahydrofolatereductase (NADPH) | 2 H+ + 5,10-Methylenetetrahydrofolate + Nicotinamide adenine dinucleotide phosphate - reduced → 5-Methyltetrahydrofolate + Nicotinamide adenine dinucleotide phosphate | cytosol | 1.5.1.20 | Mbar_A2312 | -

Genes: Mbar_A1231, Mbar_A2315, Mbar_A2312

Subsystem: Folate Metabolism